Pyrimidine metabolism in Streptococcus agalactiae CNCTC 10/84
Subsystem of 1427374.3 (emmamglass/PATHGENN), a genome-scale metabolic model of Streptococcus agalactiae CNCTC 10/84. It holds 65 reactions and 55 genes.
The model file names no subsystems; reactions are grouped by the subsystem or pathway that their identifiers have in BiGG, VMH, KEGG or MetaCyc, so a group may be only a fragment of its pathway.
Gene identifiers with a prefix, such as sag:SAG1363, appear to be sequence matches in KEGG and can belong to other species.

1. CARBPSYN-RXN, EC 6.3.5.5
   L-Glutamine + H2O + 2 ATP + H2CO3 -> L-Glutamate + Carbamoylphosphate + 2 ADP + Phosphate + 2 H+  (cytosol)
   Genes: sag:SAG1363 or sagn:W903_1131 or sag:SAG1362 or sagn:W903_1132 or haxi:HAALTHF_04080n

2. ASPCARBTRANS-RXN, EC 2.1.3.2
   L-Aspartate + Carbamoylphosphate -> Phosphate + H+ + N-Carbamoyl-L-aspartate  (cytosol)
   Genes: sagn:W903_1133 or smag:AN936_04810

3. Dihydroorotase, EC 3.5.2.3
   N-Carbamoyl-L-aspartate + H+ <-> H2O + S-Dihydroorotate  (cytosol)
   Genes: sagn:W903_1134

4. Dihydroorotate Dehydrogenase (Ambiguous), EC 1.3.3.1, 1.3.98.1
   S-Dihydroorotate + O2 -> Orotate + H2O2  (cytosol)
   Genes: sagn:W903_0684

5. OPRT, EC 2.4.2.10
   PPi + H+ + Orotidylic acid <-> PRPP + Orotate  (cytosol)
   Genes: sag:SAG1046

6. UMP diphosphorylase, EC 2.4.2.9
   Uracil + PRPP -> PPi + H+ + UMP  (cytosol)
   Genes: sag:SAG1364 or sag:SAG1586

7. ITP:uridine 5'-phosphotransferase, EC 2.7.1.48
   ITP + Uridine <-> IDP + UMP + H+  (cytosol)
   Genes: sag:SAG0826 or sagn:W903_1934

8. ITP:cytidine 5'-phosphotransferase, EC 2.7.1.48
   ITP + Cytidine <-> CMP + H+ + IDP  (cytosol)
   Genes: sag:SAG0826 or sagn:W903_1934

9. dUTP:uridine 5'-phosphotransferase, EC 2.7.1.48
   dUTP + Uridine <-> H+ + UMP + dUDP  (cytosol)
   Genes: sag:SAG0826 or sagn:W903_1934

10. dGTP:uridine 5'-phosphotransferase, EC 2.7.1.48
   dGTP + Uridine <-> H+ + UMP + dGDP  (cytosol)
   Genes: sag:SAG0826 or sagn:W903_1934

11. GTP:uridine 5'-phosphotransferase, EC 2.7.1.48
   GTP + Uridine <-> GDP + H+ + UMP  (cytosol)
   Genes: sag:SAG0826 or sagn:W903_1934

12. UTP:uridine 5'-phosphotransferase, EC 2.7.1.48
   UTP + Uridine <-> UDP + H+ + UMP  (cytosol)
   Genes: sag:SAG0826 or sagn:W903_1934

13. dCTP:uridine 5'-phosphotransferase, EC 2.7.1.48
   Uridine + dCTP <-> H+ + UMP + dCDP  (cytosol)
   Genes: sag:SAG0826 or sagn:W903_1934

14. dTTP:uridine 5'-phosphotransferase, EC 2.7.1.48
   Uridine + TTP <-> H+ + UMP + dTDP  (cytosol)
   Genes: sag:SAG0826 or sagn:W903_1934

15. ATP:uridine 5'-phosphotransferase, EC 2.7.1.48
   ATP + Uridine <-> ADP + H+ + UMP  (cytosol)
   Genes: sag:SAG0826 or sagn:W903_1934

16. dATP:uridine 5'-phosphotransferase, EC 2.7.1.48
   dATP + Uridine <-> H+ + UMP + dADP  (cytosol)
   Genes: sag:SAG0826 or sagn:W903_1934

17. Rxnqt-4150, EC 3.1.3.5
   H2O + UMP -> Phosphate + Uridine  (cytosol)
   Genes: bih:BIP78_1623 or sag:SAG1333 or pmat:BBI11_06660 or paee:R70331_06225

18. Uridine:Phosphate Alpha-D-Ribosyltransferase, EC 2.4.2.2, 2.4.2.3
   Phosphate + Uridine <-> Uracil + Ribose 1-phosphate  (cytosol)
   Genes: spoa:EQM13_03920 or spy:SPy_1869

19. deoxyuridine:orthophosphate 2-deoxy-D-ribosyltransferase, EC 2.4.2.1, 2.4.2.23, 2.4.2.3
   Phosphate + Deoxyuridine <-> Uracil + deoxyribose-1-phosphate  (cytosol)
   Genes: sag:SAG1180 or spoa:EQM13_03920 or sag:SAG1178 or spy:SPy_1869

20. Cytidine Deaminase, EC 3.5.4.5
   H2O + H+ + Cytidine <-> NH3 + Uridine  (cytosol)
   Genes: sagn:W903_1020 or sagp:V193_04415

21. Ump Kinase, EC 2.7.4.14, 2.7.4.22, 2.7.4.4
   ATP + H+ + UMP <-> ADP + UDP  (cytosol)
   Genes: san:gbs1455 or sag:SAG1513

22. dATP:cytidine 5'-phosphotransferase, EC 2.7.1.48
   dATP + Cytidine <-> CMP + H+ + dADP  (cytosol)
   Genes: sag:SAG0826 or sagn:W903_1934

23. dTTP:cytidine 5'-phosphotransferase, EC 2.7.1.48
   TTP + Cytidine <-> dTDP + CMP + H+  (cytosol)
   Genes: sag:SAG0826 or sagn:W903_1934

24. Thymidylate Kinase, EC 2.7.4.12, 2.7.4.13, 2.7.4.9
   ATP + H+ + dTMP <-> ADP + dTDP  (cytosol)
   Genes: sagi:MSA_17040 or nhi:B1s21160_00095

25. Dtdp Phosphotransferase, EC 2.7.4.6
   ATP + dTDP <-> ADP + TTP  (cytosol)
   Genes: sagn:W903_0993

26. 2'-Deoxycytidine diphosphate:oxidized-thioredoxin 2'-oxidoreductase, EC 1.17.4.1
   CDP + trdrd <-> dCDP + H2O + trdox  (cytosol)
   Genes: sagn:W903_0521 or jpo:G7058_09485 or sagn:W903_0523 or abi:Aboo_1160 or sag:SAG0818 or sag:SAG0819

27. dCTP:cytidine 5'-phosphotransferase, EC 2.7.1.48
   dCTP + Cytidine <-> CMP + H+ + dCDP  (cytosol)
   Genes: sag:SAG0826 or sagn:W903_1934

28. Cytidylate Kinase, EC 2.7.4.14, 2.7.4.25
   ATP + H+ + dCMP <-> ADP + dCDP  (cytosol)
   Genes: san:gbs1455

29. Dcdp Phosphotransferase, EC 2.7.4.6
   ATP + dCDP <-> ADP + dCTP  (cytosol)
   Genes: sagn:W903_0993

30. 2'-Deoxyuridine 5'-Triphosphate:Oxydized-Thioredoxin 2'-Oxidoreductase, EC 1.17.4.2
   CTP + trdrd <-> H2O + dCTP + trdox  (cytosol)
   Genes: cst:CLOST_2257

31. 2'-Deoxyuridine 5'-diphosphate:oxidized-thioredoxin, EC 1.17.4.1
   trdrd + UDP <-> dUDP + trdox + H2O  (cytosol)
   Genes: sagn:W903_0521 or jpo:G7058_09485 or sagn:W903_0523 or abi:Aboo_1160 or sag:SAG0818 or sag:SAG0819

32. dUTP:cytidine 5'-phosphotransferase, EC 2.7.1.48
   dUTP + Cytidine <-> CMP + H+ + dUDP  (cytosol)
   Genes: sag:SAG0826 or sagn:W903_1934

33. ATP:dUMP phosphotransferase, EC 2.7.4.4, 2.7.4.9
   ATP + H+ + dUMP <-> ADP + dUDP  (cytosol)
   Genes: sagi:MSA_17040 or nhi:B1s21160_00095

34. Dudp Phosphotransferase, EC 2.7.4.6
   ATP + dUDP <-> ADP + dUTP  (cytosol)
   Genes: sagn:W903_0993

35. Dutp Pyrophosphatase, EC 3.6.1.19, 3.6.1.23
   H2O + dUTP -> PPi + 2 H+ + dUMP  (cytosol)
   Genes: sag:SAG1599 or san:gbs0108 or ntr:B0W44_04475 or aaxa:NCTC10138_00612

36. 5'-Nucleotidase (Dump), EC 3.1.3.5
   dUMP + H2O -> Deoxyuridine + Phosphate  (cytosol)
   Genes: bih:BIP78_1623 or sag:SAG1333 or pmat:BBI11_06660 or paee:R70331_06225

37. ATP:deoxyuridine 5'-phosphotransferase, EC 2.7.1.21
   ATP + Deoxyuridine <-> ADP + H+ + dUMP  (cytosol)
   Genes: sag:SAG1078

38. 5,10-Methylenetetrahydrofolate:dUMP C-methyltransferase, EC 2.1.1.45
   5-10-Methylenetetrahydrofolate + dUMP -> Dihydrofolate + dTMP  (cytosol)
   Genes: sag:SAG1315

39. 5'-nucleotidase (dTMP), EC 3.1.3.35, 3.1.3.5
   dTMP + H2O -> Thymidine + Phosphate  (cytosol)
   Genes: bih:BIP78_1623 or sag:SAG1333 or pmat:BBI11_06660 or paee:R70331_06225

40. ATP:thymidine 5'-phosphotransferase, EC 2.7.1.21
   Thymidine + ATP <-> dTMP + ADP + H+  (cytosol)
   Genes: sag:SAG1078

41. Dcmp Aminohydrolase, EC 3.5.4.12
   H2O + H+ + dCMP <-> NH3 + dUMP  (cytosol)
   Genes: sag:SAG1704

42. Deoxycytidine aminohydrolase, EC 3.5.4.14, 3.5.4.5
   H2O + H+ + Deoxycytidine <-> NH3 + Deoxyuridine  (cytosol)
   Genes: sagn:W903_1020 or sagp:V193_04415

43. 2'-Deoxyuridine 5'-Triphosphate:Oxydized-Thioredoxin 2'-Oxidoreductase, EC 1.17.4.2
   UTP + trdrd <-> H2O + dUTP + trdox  (cytosol)
   Genes: cst:CLOST_2257

44. Thioredoxin Reductase (Nadph), EC 1.6.4.5, 1.8.1.9
   NADPH + H+ + trdox <-> NADP + trdrd  (cytosol)
   Genes: bprc:D521_1445 or taci:TDSAC_0959 or mkn:MKAN_27165 or sag:SAG0294 or mhad:B586_16720 or mcl:MCCL_1130

45. dGTP:cytidine 5'-phosphotransferase, EC 2.7.1.48
   dGTP + Cytidine <-> CMP + H+ + dGDP  (cytosol)
   Genes: sag:SAG0826 or sagn:W903_1934

46. (S)-Dihydroorotate:Nad+ Oxidoreductase, EC 1.3.1.14, 1.3.3.2
   NAD + S-Dihydroorotate <-> NADH + H+ + Orotate  (cytosol)
   Genes: bbev:BBEV_1890

47. 5'-Nucleotidase (Dcmp), EC 3.1.3.-, 3.1.3.5
   dCMP + H2O -> Deoxycytidine + Phosphate  (cytosol)
   Genes: bih:BIP78_1623 or sag:SAG1333 or pmat:BBI11_06660 or paee:R70331_06225

48. Cytidine-5'-Monophosphate Phosphohydrolase, EC 3.1.3.5, 3.1.3.91
   H2O + CMP -> Phosphate + Cytidine  (cytosol)
   Genes: bih:BIP78_1623 or sag:SAG1333 or pmat:BBI11_06660 or paee:R70331_06225

49. UTP:cytidine 5'-phosphotransferase, EC 2.7.1.48
   UTP + Cytidine <-> UDP + CMP + H+  (cytosol)
   Genes: sag:SAG0826 or sagn:W903_1934

50. ATP:cytidine 5'-phosphotransferase, EC 2.7.1.-, 2.7.1.213, 2.7.1.48
   ATP + Cytidine <-> ADP + CMP + H+  (cytosol)
   Genes: sag:SAG0826 or sagn:W903_1934

51. GTP:cytidine 5'-phosphotransferase, EC 2.7.1.-, 2.7.1.48
   GTP + Cytidine <-> GDP + CMP + H+  (cytosol)
   Genes: sag:SAG0826 or sagn:W903_1934

52. 2',3'-Cyclic UMP 3'-nucleotidohydrolase, EC 3.1.4.16
   2',3'-Cyclic UMP + H2O <-> 3'-UMP + H+  (cytosol)
   Genes: sagn:W903_1877

53. 3'-nucleotidase (3'-UMP), EC 3.1.3.6
   H2O + 3'-UMP -> Phosphate + Uridine  (cytosol)
   Genes: sagn:W903_1877

54. 2',3'-Cyclic CMP 3'-nucleotidohydrolase, EC 3.1.4.16
   2',3'-Cyclic CMP + H2O <-> 3'-CMP + H+  (cytosol)
   Genes: sagn:W903_1877

55. 3'-nucleotidase (3'-cMP), EC 3.1.3.6
   H2O + 3'-CMP -> Phosphate + Cytidine  (cytosol)
   Genes: sagn:W903_1877

56. Cytidylate Kinase, EC 2.7.4.14, 2.7.4.25
   ATP + CMP + H+ <-> ADP + CDP  (cytosol)
   Genes: san:gbs1455

57. ATP:CDP phosphotransferase, EC 2.7.4.6
   ATP + CDP <-> ADP + CTP  (cytosol)
   Genes: sagn:W903_0993

58. ODCase, EC 4.1.1.23
   Orotidylic acid + H+ -> CO2 + UMP  (cytosol)
   Genes: sak:SAK_1137

59. ATP:UDP phosphotransferase, EC 2.7.4.6
   ATP + UDP <-> ADP + UTP  (cytosol)
   Genes: sagn:W903_0993

60. CTP synthase, EC 6.3.4.2
   H2O + ATP + L-Glutamine + UTP -> ADP + Phosphate + L-Glutamate + CTP + 2 H+  (cytosol)
   Genes: san:gbs0106

61. Utp:Ammonia Ligase (Adp-Forming), EC 6.3.4.2
   ATP + NH3 + UTP -> ADP + Phosphate + CTP + 2 H+  (cytosol)
   Genes: san:gbs0106

62. Atp:2'-Deoxy-5-Hydroxymethylcytidine-5'-Diphosphate Phosphotransferase, EC 2.7.4.6
   2'-Deoxy-5-hydroxymethylcytidine-5'-diphosphate + ATP <-> 2'-Deoxy-5-hydroxymethylcytidine-5'-triphosphate + ADP  (cytosol)
   Genes: sagn:W903_0993

63. (Z)-3-ureidoacrylate-peracid amidohydrolase, EC 3.5.1.-, 3.5.1.110
   (2Z)-3-(carbamoylamino)prop-2-eneperoxoic acid + H2O <-> (2Z)-3-aminoprop-2-eneperoxoic acid + H+ + Carbamate  (cytosol)
   Genes: nfn:NFRAN_0219

64. Ureidoacrylate Amidohydrolase, EC 3.5.1.110
   (2Z)-3-(carbamoylamino)prop-2-enoate + H2O -> (2Z)-3-aminoprop-2-enoate + H+ + Carbamate  (cytosol)
   Genes: nfn:NFRAN_0219

65. 3-Hydroxypropionate:Nadp+ Oxidoreductase, EC 1.1.1.-, 1.1.1.298
   Hydracrylic acid + NADP <-> 3-Oxopropanoate + NADPH + H+  (cytosol)
   Genes: sagn:W903_1175